Terpenoid backbone biosynthesis in Lacticaseibacillus zeae DSM 20178 = KCTC 3804
Subsystem of Lactobacillus zeae DSM 20178 = KCTC 3804 (Tjmoutinho/Lactobacillus), a genome-scale metabolic model of Lacticaseibacillus zeae DSM 20178 = KCTC 3804. It holds 9 reactions and 9 genes.
The model file names no subsystems; reactions are grouped by the subsystem or pathway that their identifiers have in BiGG, VMH, KEGG or MetaCyc, so a group may be only a fragment of its pathway.

1. ATP:(R)-mevalonate 5-phosphotransferase (rxn01607_c), EC 2.7.1.36
   ATP + Mevalonic acid <-> ADP + H+ + 5-phosphomevalonate  (cytosol)
   Genes: 1423816_._3_._peg_._233 or 1423816_._3_._peg_._2896

2. ATP:(R)-5-phosphomevalonate phosphotransferase (rxn02322_c), EC 2.7.4.2
   ATP + H+ + 5-phosphomevalonate <-> ADP + 5-diphosphomevalonate  (cytosol)
   Genes: 1423816_._3_._peg_._2308

3. ATP:(R)-5-diphosphomevalonate carboxy-lyase (adding ATP; isopentenyl-diphosphate-forming) (rxn00829_c), EC 4.1.1.33
   ATP + 5-diphosphomevalonate -> ADP + Phosphate + CO2 + Isopentenyldiphosphate  (cytosol)
   Genes: 1423816_._3_._peg_._232

4. trans,trans-Farnesyl-diphosphate:isopentenyl-diphosphate farnesyltranstransferase (rxn01486_c), EC 2.5.1.29
   Isopentenyldiphosphate + Farnesyldiphosphate -> PPi + H+ + Geranylgeranyl diphosphate  (cytosol)
   Genes: 1423816_._3_._peg_._595

5. Isopentenyl-diphosphate delta3-delta2-isomerase (rxn00830_c), EC 5.3.3.2
   Isopentenyldiphosphate <-> DMAPP  (cytosol)
   Genes: 1423816_._3_._peg_._231

6. Dimethylallyl-diphosphate:isopentenyl-diphosphate (rxn01213_c), EC 2.5.1.1
   Isopentenyldiphosphate + DMAPP -> PPi + H+ + Geranyldiphosphate  (cytosol)
   Genes: 1423816_._3_._peg_._98

7. Geranyl-diphosphate:isopentenyl-diphosphate geranyltrans-transferase (rxn01466_c), EC 2.5.1.10
   Isopentenyldiphosphate + Geranyldiphosphate -> PPi + H+ + Farnesyldiphosphate  (cytosol)
   Genes: 1423816_._3_._peg_._98 or 1423816_._3_._peg_._98

8. Undecaprenyl diphosphate synthase (rxn09345_c), EC 2.5.1.31
   8 Isopentenyldiphosphate + Farnesyldiphosphate <-> 8 PPi + 8 H+ + Bactoprenyl diphosphate  (cytosol)
   Genes: 1423816_._3_._peg_._157

9. (R)-Mevalonate:NAD+ oxidoreductase (CoA-acetylating) (rxn01500_c), EC 1.1.1.88
   2 NAD + CoA + Mevalonic acid <-> 2 NADH + 2 H+ + HMG-CoA  (cytosol)
   Genes: 1423816_._3_._peg_._3006

Genes: 1423816_._3_._peg_._595, 1423816_._3_._peg_._231, 1423816_._3_._peg_._232, 1423816_._3_._peg_._233, 1423816_._3_._peg_._2896, 1423816_._3_._peg_._3006, 1423816_._3_._peg_._98, 1423816_._3_._peg_._2308, 1423816_._3_._peg_._157